777.26 (emmamglass/PATHGENN): Steroid biosynthesis
Organism: Coxiella burnetii
9 reactions and 3 genes.
The model file names no subsystems; reactions are grouped by the subsystem or pathway that their identifiers have in BiGG, VMH, KEGG or MetaCyc, so a group may be only a fragment of its pathway.
Identifiers like cbu:CBU_1158 are KEGG genes, often of other species, which seem to stand in for this genome's matching genes.

1. rxn07323 (rxn07323_c), EC 1.3.1.21
   24-Methylenecholesterol -> 5-Dehydroepisterol + 2 H+  (cytosol)
   Genes: cbu:CBU_1158

2. 5alpha-cholest-7-en-3beta-ol, NAD(P)H:oxygen 5-oxidoreductase (rxn15679_c), EC 1.14.21.6
   Episterol + NADP <-> NADPH + H+ + 5-Dehydroepisterol  (cytosol)
   Genes: hhy:Halhy_6584

3. R07491 (rxn33738_c), EC 1.14.21.6, 1.3.3.-
   Episterol <-> 2 H+ + 5-Dehydroepisterol  (cytosol)
   Genes: hhy:Halhy_6584

4. Delta24(241)-Sterol Reductase (rxn17223_c), EC 1.3.1.71
   Ergosterol + NADP <-> 5,7,22,24(28)-Ergostatetraenol + NADPH + H+  (cytosol)
   Genes: cbu:CBU_1206

5. rxn07317 (rxn07317_c), EC 1.14.21.6
   delta7-Avenasterol <-> 5-Dehydroavenasterol + 2 H+  (cytosol)
   Genes: hhy:Halhy_6584

6. rxn07318 (rxn07318_c), EC 1.3.1.21
   5-Dehydroavenasterol + 2 H+ <-> Isofucosterol  (cytosol)
   Genes: cbu:CBU_1158

7. Delta7-Sterol-C5(6)-Desaturase (rxn35629_c), EC 1.14.21.6
   Lathosterol + NADPH + O2 + H+ -> 2 H2O + NADP + Provitamin D3  (cytosol)
   Genes: hhy:Halhy_6584

8. Cholesterol:NAD+ delta7-oxidoreductase (rxn32529_c), EC 1.3.1.21
   Provitamin D3 + NADH + H+ <-> Cholesterol + NAD  (cytosol)
   Genes: cbu:CBU_1158

9. 7-dehydrocholesterol reductase (rxn38682_c), EC 1.3.1.21
   NADP + Cholesterol <-> NADPH + H+ + Provitamin D3  (cytosol)
   Genes: cbu:CBU_1158

Genes: cbu:CBU_1158, cbu:CBU_1206, hhy:Halhy_6584